Phenylalanine, tyrosine and tryptophan biosynthesis in Prevotella bivia DNF00320
Subsystem of Prevotella_bivia_DNF00320_RAST_fbamodel_SEED_model (opencobra/COBRA.papers), a genome-scale metabolic model of Prevotella bivia DNF00320. It holds 10 reactions and 8 genes.
The model file names no subsystems; reactions are grouped by the subsystem or pathway that their identifiers have in BiGG, VMH, KEGG or MetaCyc, so a group may be only a fragment of its pathway.

1. ATP:shikimate 3-phosphotransferase (rxn01739_c0), EC 2.7.1.71
   ATP + Shikimate → ADP + H+ + 3-phosphoshikimate  (cytosol_0)
   Genes: Prevotella_bivia_DNF00320.RAST.CDS.211

2. Phosphoenolpyruvate 3 phosphoshikimate 5 O 1 carboxyvinyl transferase (rxn02476_c0), EC 2.5.1.19
   Phosphoenolpyruvate + 3-phosphoshikimate ⇌ Phosphate + 5-O--1-Carboxyvinyl-3-phosphoshikimate  (cytosol_0)
   Genes: Prevotella_bivia_DNF00320.RAST.CDS.945

3. 5 O 1 Carboxyvinyl 3 phosphoshikimate phosphate lyase chorismate forming (rxn01255_c0), EC 4.2.3.5
   5-O--1-Carboxyvinyl-3-phosphoshikimate → Phosphate + Chorismate  (cytosol_0)
   Genes: Prevotella_bivia_DNF00320.RAST.CDS.1587

4. Chorismate pyruvatemutase (rxn01256_c0), EC 5.4.99.5
   Chorismate → Prephenate  (cytosol_0)
   Genes: Prevotella_bivia_DNF00320.RAST.CDS.507

5. Shikimate NADP plus 3 oxidoreductase (rxn01740_c0), EC 1.1.1.25, 1.1.1.282
   NADP + Shikimate ⇌ NADPH + H+ + 3-Dehydroshikimate  (cytosol_0)
   Genes: Prevotella_bivia_DNF00320.RAST.CDS.340

6. 3-Dehydroshikimate hydro-lyase (rxn01188_c0), EC 4.2.1.118
   3-Dehydroshikimate → H2O + Protocatechuate  (cytosol_0)
   Genes: Prevotella_bivia_DNF00320.RAST.CDS.1647

7. N-(5-Phospho-beta-D-ribosyl)anthranilate ketol-isomerase (rxn02508_c0), EC 5.3.1.24
   N-5-phosphoribosyl-anthranilate ⇌ 1-(2-carboxyphenylamino)-1-deoxyribulose 5-phosphate  (cytosol_0)
   Genes: Prevotella_bivia_DNF00320.RAST.CDS.1384

8. Phosphoenolpyruvate D erythrose 4 phosphate C 1 carboxyvinyltransferase phosphate hydrolysing 2 carboxy 2 oxoethyl forming (rxn01332_c0), EC 2.5.1.54, 4.1.2.15
   H2O + Phosphoenolpyruvate + D-Erythrose4-phosphate → Phosphate + DAHP  (cytosol_0)
   Genes: Prevotella_bivia_DNF00320.RAST.CDS.507

9. 2 Dehydro 3 deoxy D arabino heptonate 7 phosphate phosphate lyase cyclyzing (rxn02212_c0), EC 4.2.3.4
   DAHP → Phosphate + 5-Dehydroquinate  (cytosol_0)
   Genes: Prevotella_bivia_DNF00320.RAST.CDS.1239

10. 3-Dehydroquinate hydro-lyase (rxn02213_c0), EC 4.2.1.10
   5-Dehydroquinate → H2O + 3-Dehydroshikimate  (cytosol_0)
   Genes: Prevotella_bivia_DNF00320.RAST.CDS.1647